156976.3 (emmamglass/ProbioticsAndWomensHealth): Phenylalanine, tyrosine and tryptophan biosynthesis
Organism: Corynebacterium riegelii
18 reactions and 25 genes.
The model file names no subsystems; reactions are grouped by the subsystem or pathway that their identifiers have in BiGG, VMH, KEGG or MetaCyc, so a group may be only a fragment of its pathway.
The model names genes by KEGG entries, such as sfd:USDA257_c22150. These are probably homologs, not this organism's own genes.

1. L-Arogenate hydro-lyase (decarboxylating) (rxn19253_c), EC 4.2.1.51, 4.2.1.91
   Pretyrosine + H+ → L-Phenylalanine + H2O + CO2  (cytosol)
   Genes: sfd:USDA257_c22150 or cgv:CGLAU_11575 or pkr:AYO71_20925 or paed:G5B38_01345 or cun:Cul210932_2191

2. Shikimate 5-Dehydrogenase (rxn27110_c), EC 1.1.1.25, 1.1.1.282
   Shikimate + NADP ⇌ 3-Dehydroshikimate + NADPH + H+  (cytosol)
   Genes: ptp:RCA23_c30470 or cgv:CGLAU_06930 or puv:PUV_21100

3. 3-DEHYDROQUINATE-DEHYDRATASE-RXN (rxn30580_c), EC 4.2.1.10
   5-Dehydroquinate ⇌ H2O + 3-Dehydroshikimate  (cytosol)
   Genes: chm:B842_07225 or puv:PUV_21100

4. Dahpsyn-Rxn.N (rxn38069_c), EC 2.5.1.54, 4.1.2.15
   D-Erythrose4-phosphate + H2O + Phosphoenolpyruvate → DAHP + Phosphate  (cytosol)
   Genes: cii:CIMIT_08255

5. 3-Dehydroquinate-Synthase-Rxn.D (rxn32559_c), EC 4.2.3.4
   DAHP → 5-Dehydroquinate + Phosphate  (cytosol)
   Genes: cii:CIMIT_06855

6. ATP:shikimate 3-phosphotransferase (rxn38710_c), EC 2.7.1.71
   ATP + Shikimate ⇌ ADP + H+ + 3-phosphoshikimate  (cytosol)
   Genes: cgv:CGLAU_06915

7. 3-Phosphoshikimate 1-Carboxyvinyltransferase (rxn33166_c), EC 2.5.1.19
   3-phosphoshikimate + Phosphoenolpyruvate → Phosphate + 5-O--1-Carboxyvinyl-3-phosphoshikimate  (cytosol)
   Genes: cgv:CGLAU_02905

8. Chorismate Synthase (rxn32460_c), EC 4.2.3.5
   5-O--1-Carboxyvinyl-3-phosphoshikimate → Phosphate + Chorismate  (cytosol)
   Genes: cgv:CGLAU_06920

9. Chorismate Mutase (rxn33299_c), EC 5.4.99.5
   Chorismate → Prephenate  (cytosol)
   Genes: cgv:CGLAU_03675

10. Prephenate Dehydratase (rxn33346_c), EC 4.2.1.51, 4.2.1.91
   Prephenate + H+ → Phenylpyruvate + H2O + CO2  (cytosol)
   Genes: sfd:USDA257_c22150 or cgv:CGLAU_11575 or pkr:AYO71_20925 or paed:G5B38_01345 or cun:Cul210932_2191

11. Prephenate Dehydrogenase (rxn33078_c), EC 1.3.1.12
   NAD + Prephenate → p-hydroxyphenylpyruvate + NADH + CO2  (cytosol)
   Genes: cii:CIMIT_00625

12. ANS (rxn38043_c), EC 4.1.3.27
   L-Glutamine + Chorismate → Pyruvate + L-Glutamate + H+ + Anthranilate  (cytosol)
   Genes: cgv:CGLAU_12140 or cgv:CGLAU_12135

13. ANPRT (rxn38274_c), EC 2.4.2.18
   Anthranilate + PRPP → N-5-phosphoribosyl-anthranilate + PPi + H+  (cytosol)
   Genes: daa:AKL17_1428 or cii:CIMIT_12025

14. Pra Isomerase (rxn28082_c), EC 5.3.1.24
   N-5-phosphoribosyl-anthranilate ⇌ 1-(2-carboxyphenylamino)-1-deoxyribulose 5-phosphate  (cytosol)
   Genes: cgv:CGLAU_12150

15. 1-(2-Carboxyphenylamino)-1-deoxy-D-ribulose-5-phosphate (rxn33706_c), EC 4.1.1.48
   1-(2-carboxyphenylamino)-1-deoxyribulose 5-phosphate + H+ → Indoleglycerol phosphate + H2O + CO2  (cytosol)
   Genes: cgv:CGLAU_12150 or cgv:CGLAU_08140

16. (1S,2R)-1-C-(Indol-3-Yl)Glycerol 3-Phosphate D-Glyceraldehyde-3-Phosphate-Lyase (rxn33281_c), EC 4.1.2.8, 4.2.1.20
   Indoleglycerol phosphate ⇌ indol + Glyceraldehyde3-phosphate  (cytosol)
   Genes: cgv:CGLAU_12155 or cgv:CGLAU_12160 or cii:CIMIT_06355

17. L-Serine hydro-lyase (adding indoleglycerol-phosphate) (rxn30979_c), EC 4.2.1.122, 4.2.1.20
   L-Serine + indol → L-Tryptophan + H2O  (cytosol)
   Genes: cgv:CGLAU_12155 or cgv:CGLAU_12160 or cii:CIMIT_06355

18. Chorismate Pyruvate-Lyase (Amino-Accepting; Anthranilate-Forming) (rxn32242_c), EC 4.1.3.27
   NH3 + Chorismate → H2O + Pyruvate + H+ + Anthranilate  (cytosol)
   Genes: cgv:CGLAU_12140 or cgv:CGLAU_12135

Genes: sfd:USDA257_c22150, cgv:CGLAU_11575, pkr:AYO71_20925, paed:G5B38_01345, cun:Cul210932_2191, daa:AKL17_1428, cii:CIMIT_12025, cgv:CGLAU_12150, cgv:CGLAU_08140, ptp:RCA23_c30470, cgv:CGLAU_06930, puv:PUV_21100, cgv:CGLAU_12155, cgv:CGLAU_12160, cii:CIMIT_06355, cii:CIMIT_08255, cii:CIMIT_06855, chm:B842_07225, cgv:CGLAU_03675, cii:CIMIT_00625, cgv:CGLAU_12140, cgv:CGLAU_12135, cgv:CGLAU_06920, cgv:CGLAU_02905, cgv:CGLAU_06915